fatty acid salvage in an organism or community that the file does not name
Subsystem of output_orthofinder_from_HS (PaulineGHG/aucomana), a genome-scale metabolic model of an organism or community that the file does not name. It holds 3 reactions and 4 genes.

1. enoyl-CoA hydratase
   (2E)-dec-2-enoyl-CoA + H2O → (S)-3-hydroxydecanoyl-CoA  (cytosol)
   Genes: (LF82_0614) or (LF82_0619)

2. fatty oxidation complex, alpha subunit FadJ
   (S)-3-hydroxydecanoyl-CoA + NAD+ → 3-oxodecanoyl-CoA + NADH + H+  (cytosol)
   Genes: (LF82_0614) or (LF82_0619)

3. acetyl-CoA C-acyltransferase FadA
   3-oxodecanoyl-CoA + CoA → octanoyl-CoA + acetyl-CoA  (cytosol)
   Genes: (LF82_0613) or (LF82_0618)

Genes: LF82_0614, LF82_0619, LF82_0613, LF82_0618